One subsystem of Lactobacillus casei str. Zhang (Tjmoutinho/Lactobacillus), a genome-scale metabolic model of Lacticaseibacillus casei str. Zhang: 111 reactions and 118 genes.
The model file names no subsystems; reactions are grouped by the subsystem or pathway that their identifiers have in BiGG, VMH, KEGG or MetaCyc, so a group may be only a fragment of its pathway.

reaction | equation | compartment | EC | gene rule | PMID
hydrogenase (ubiquinone-8: 2 protons) | 2 H+ [cytosol] + H2 [cytosol] + Ubiquinone-8 [cytosol] → 2 H+ [extracellular] + Ubiquinol-8 [cytosol] | several | 1.18.99.1 | 498216_._13_._peg_._15 or 498216_._13_._peg_._16 or 498216_._13_._peg_._2106 | -
L-methionine R-oxide transport via ABC system | H2O [cytosol] + ATP [cytosol] + L-methionine R-oxide [extracellular] → ADP [cytosol] + Phosphate [cytosol] + H+ [cytosol] + L-methionine R-oxide [cytosol] | several | - | (498216_._13_._peg_._1112 or 498216_._13_._peg_._1115 or 498216_._13_._peg_._440) and 498216_._13_._peg_._1117 | -
Lead (Pb+2) ABC transporter | H2O [cytosol] + ATP [cytosol] + Pb [cytosol] → ADP [cytosol] + Phosphate [cytosol] + H+ [cytosol] + Pb [extracellular] | several | - | 498216_._13_._peg_._128 or 498216_._13_._peg_._1685 or 498216_._13_._peg_._78 | -
glycine transport in/out via proton symport | Glycine [extracellular] + H+ [extracellular] ⇌ Glycine [cytosol] + H+ [cytosol] | several | 2.A.3.1.- | 498216_._13_._peg_._937 | -
oligopeptide-transporting ATPase | H2O [cytosol] + ATP [cytosol] + L-alanylglycine [extracellular] → ADP [cytosol] + Phosphate [cytosol] + H+ [cytosol] + L-alanylglycine [cytosol] | several | 3.6.3.23, 3.A.1.5.- | (498216_._13_._peg_._1549 or 498216_._13_._peg_._1550 or 498216_._13_._peg_._1821 or 498216_._13_._peg_._1958) or (498216_._13_._peg_._1547 or 498216_._13_._peg_._1824 or 498216_._13_._peg_._1960) or (498216_._13_._peg_._1551 or 498216_._13_._peg_._1822 or 498216_._13_._peg_._1959) or (498216_._13_._peg_._1145 or 498216_._13_._peg_._1546 or 498216_._13_._peg_._1962 or 498216_._13_._peg_._197 or 498216_._13_._peg_._2720 or 498216_._13_._peg_._333) | -
Dipeptide transport via ABC system (ala-thr) | H2O [cytosol] + ATP [cytosol] + ala-L-Thr-L [extracellular] → ADP [cytosol] + Phosphate [cytosol] + H+ [cytosol] + ala-L-Thr-L [cytosol] | several | 3.A.1.5.- | (498216_._13_._peg_._1549 or 498216_._13_._peg_._1550 or 498216_._13_._peg_._1821 or 498216_._13_._peg_._1958) or (498216_._13_._peg_._1547 or 498216_._13_._peg_._1824 or 498216_._13_._peg_._1960) or (498216_._13_._peg_._1551 or 498216_._13_._peg_._1822 or 498216_._13_._peg_._1959) or (498216_._13_._peg_._1145 or 498216_._13_._peg_._1546 or 498216_._13_._peg_._1962 or 498216_._13_._peg_._197 or 498216_._13_._peg_._2720 or 498216_._13_._peg_._333) | -
Dipeptide transport via ABC system (ala-glu) | H2O [cytosol] + ATP [cytosol] + ala-L-glu-L [extracellular] → ADP [cytosol] + Phosphate [cytosol] + H+ [cytosol] + ala-L-glu-L [cytosol] | several | 3.A.1.5.- | (498216_._13_._peg_._1549 or 498216_._13_._peg_._1550 or 498216_._13_._peg_._1821 or 498216_._13_._peg_._1958) or (498216_._13_._peg_._1547 or 498216_._13_._peg_._1824 or 498216_._13_._peg_._1960) or (498216_._13_._peg_._1551 or 498216_._13_._peg_._1822 or 498216_._13_._peg_._1959) or (498216_._13_._peg_._1145 or 498216_._13_._peg_._1546 or 498216_._13_._peg_._1962 or 498216_._13_._peg_._197 or 498216_._13_._peg_._2720 or 498216_._13_._peg_._333) | -
salicin transport via PEP:Pyr PTS | Phosphoenolpyruvate [cytosol] + Salicin [extracellular] ⇌ Pyruvate [cytosol] + Salicin-6P [cytosol] | several | - | (498216_._13_._peg_._1033 or 498216_._13_._peg_._2087) and (498216_._13_._peg_._1033 or 498216_._13_._peg_._2087) and (498216_._13_._peg_._1033 or 498216_._13_._peg_._2087) and 498216_._13_._peg_._1700 | -
D-glucosamine transport via PEP:Pyr PTS | Phosphoenolpyruvate [cytosol] + GLUM [extracellular] ⇌ Pyruvate [cytosol] + D-Glucosamine phosphate [cytosol] | several | - | 498216_._13_._peg_._1700 | -
D-fructose transport via PEP:Pyr PTS | Phosphoenolpyruvate [cytosol] + D-Fructose [extracellular] ⇌ Pyruvate [cytosol] + D-fructose-1-phosphate [cytosol] | several | - | 498216_._13_._peg_._1286 and 498216_._13_._peg_._1286 and 498216_._13_._peg_._1286 and 498216_._13_._peg_._1700 | -
mannitol transport via PEP:Pyr PTS | Phosphoenolpyruvate [cytosol] + D-Mannitol [extracellular] ⇌ Pyruvate [cytosol] + D-mannitol-1-phosphate [cytosol] | several | - | (498216_._13_._peg_._2807 or 498216_._13_._peg_._408) and (498216_._13_._peg_._2807 or 498216_._13_._peg_._408) and 498216_._13_._peg_._1700 and 498216_._13_._peg_._2805 | -
maltose transport via PEP:Pyr PTS | Phosphoenolpyruvate [cytosol] + Maltose [extracellular] ⇌ Pyruvate [cytosol] + maltose-6-phosphate [cytosol] | several | - | 498216_._13_._peg_._1700 and 498216_._13_._peg_._2595 and 498216_._13_._peg_._2595 | -
sucrose transport via PEP:Pyr PTS | Phosphoenolpyruvate [cytosol] + Sucrose [extracellular] ⇌ Pyruvate [cytosol] + 6-Phosphosucrose [cytosol] | several | - | 498216_._13_._peg_._1700 and 498216_._13_._peg_._1997 and 498216_._13_._peg_._1997 | -
Galactitol transport via PEP:Pyr PTS | Phosphoenolpyruvate [cytosol] + Dulcose [extracellular] ⇌ Pyruvate [cytosol] + Galactitol 1-phosphate [cytosol] | several | - | (498216_._13_._peg_._2546 or 498216_._13_._peg_._2611) and (498216_._13_._peg_._2547 or 498216_._13_._peg_._2613) and (498216_._13_._peg_._2560 or 498216_._13_._peg_._2612 or 498216_._13_._peg_._318) and 498216_._13_._peg_._1700 | -
N-Acetyl-D-glucosamine transport via PEP:Pyr PTS | Phosphoenolpyruvate [cytosol] + N-Acetyl-D-glucosamine [extracellular] ⇌ Pyruvate [cytosol] + N-Acetyl-D-glucosamine 6-phosphate [cytosol] | several | - | 498216_._13_._peg_._1700 | -
arbutin transport via PEP:Pyr PTS | Phosphoenolpyruvate [cytosol] + Ursin [extracellular] ⇌ Pyruvate [cytosol] + Arbutin-6P [cytosol] | several | - | (498216_._13_._peg_._1033 or 498216_._13_._peg_._2087) and (498216_._13_._peg_._1033 or 498216_._13_._peg_._2087) and (498216_._13_._peg_._1033 or 498216_._13_._peg_._2087) and 498216_._13_._peg_._1700 | -
D-sorbitol transport via PEP:Pyr PTS | Phosphoenolpyruvate [cytosol] + Sorbitol [extracellular] ⇌ Pyruvate [cytosol] + Sorbitol 6-phosphate [cytosol] | several | - | 498216_._13_._peg_._1700 and 498216_._13_._peg_._2638 and 498216_._13_._peg_._2640 | -
D-mannose transport via PEP:Pyr PTS | Phosphoenolpyruvate [cytosol] + D-Mannose [extracellular] ⇌ Pyruvate [cytosol] + D-mannose-6-phosphate [cytosol] | several | - | 498216_._13_._peg_._2753 or ((498216_._13_._peg_._2676 or 498216_._13_._peg_._2755) and (498216_._13_._peg_._2755 or 498216_._13_._peg_._433) and 498216_._13_._peg_._1700 and 498216_._13_._peg_._2754) | -
D-glucose transport via PEP:Pyr PTS | D-Glucose [extracellular] + Phosphoenolpyruvate [cytosol] ⇌ Pyruvate [cytosol] + D-glucose-6-phosphate [cytosol] | several | - | 498216_._13_._peg_._1700 or (498216_._13_._peg_._2595 and 498216_._13_._peg_._2595) | -
trehalose transport via PEP:Pyr PTS | Phosphoenolpyruvate [cytosol] + TRHL [extracellular] ⇌ Pyruvate [cytosol] + Trehalose 6-phosphate [cytosol] | several | - | 498216_._13_._peg_._1700 and 498216_._13_._peg_._543 and 498216_._13_._peg_._543 | -
cellobiose transport via PEP:Pyr PTS | Phosphoenolpyruvate [cytosol] + CELB [extracellular] ⇌ Pyruvate [cytosol] + cellobiose 6-phoshate [cytosol] | several | - | ((498216_._13_._peg_._1718 or 498216_._13_._peg_._1976 or 498216_._13_._peg_._2556 or 498216_._13_._peg_._2740 or 498216_._13_._peg_._474) and (498216_._13_._peg_._1720 or 498216_._13_._peg_._1971 or 498216_._13_._peg_._2550 or 498216_._13_._peg_._2743 or 498216_._13_._peg_._473)) or (498216_._13_._peg_._1721 or 498216_._13_._peg_._2150 or 498216_._13_._peg_._2551 or 498216_._13_._peg_._2742 or 498216_._13_._peg_._475) | -
Cadmium-translocating P-type ATPase | H2O [cytosol] + ATP [cytosol] + Cd2+ [cytosol] → ADP [cytosol] + Phosphate [cytosol] + H+ [cytosol] + Cd2+ [extracellular] | several | 3.6.3.3, 3.6.3.46, 3.A.3.-.- | 498216_._13_._peg_._128 or 498216_._13_._peg_._1685 or 498216_._13_._peg_._78 | -
ATP phosphohydrolase (glycerol-3-phosphate-importing) | H2O [cytosol] + ATP [cytosol] + Glycerol-3-phosphate [extracellular] → ADP [cytosol] + Phosphate [cytosol] + H+ [cytosol] + Glycerol-3-phosphate [cytosol] | several | 3.6.3.20, 7.6.2.j | 498216_._13_._peg_._2690 or 498216_._13_._peg_._2688 or 498216_._13_._peg_._2689 | -
H2Ot5 | H2O [cytosol] → H2O [extracellular] | several | - | - | -
oligopeptide-transporting ATPase | H2O [cytosol] + ATP [cytosol] + Cys-Gly [extracellular] → ADP [cytosol] + Phosphate [cytosol] + H+ [cytosol] + Cys-Gly [cytosol] | several | 3.6.3.23, 3.A.1.5.- | (498216_._13_._peg_._1549 or 498216_._13_._peg_._1550 or 498216_._13_._peg_._1821 or 498216_._13_._peg_._1958) or (498216_._13_._peg_._1547 or 498216_._13_._peg_._1824 or 498216_._13_._peg_._1960) or (498216_._13_._peg_._1551 or 498216_._13_._peg_._1822 or 498216_._13_._peg_._1959) or (498216_._13_._peg_._1145 or 498216_._13_._peg_._1546 or 498216_._13_._peg_._1962 or 498216_._13_._peg_._197 or 498216_._13_._peg_._2720 or 498216_._13_._peg_._333) | -
D-gluconate transport via proton symport, reversible | H+ [extracellular] + GLCN [extracellular] ⇌ H+ [cytosol] + GLCN [cytosol] | several | - | 498216_._13_._peg_._260 | -
Ammonia transport via diffusion | NH3 [extracellular] ⇌ NH3 [cytosol] | several | - | 498216_._13_._peg_._568 | -
hexanesulfonate transport via ABC system | H2O [cytosol] + ATP [cytosol] + hexanesulfonate [extracellular] → ADP [cytosol] + Phosphate [cytosol] + H+ [cytosol] + hexanesulfonate [cytosol] | several | - | 498216_._13_._peg_._2351 | -
iron (II) transport via ABC system | H2O [cytosol] + ATP [cytosol] + Fe2+ [extracellular] → ADP [cytosol] + Phosphate [cytosol] + H+ [cytosol] + Fe2+ [cytosol] | several | - | 498216_._13_._peg_._1762 | -
oligopeptide-transporting ATPase | H2O [cytosol] + ATP [cytosol] + Gly-Met [extracellular] → ADP [cytosol] + Phosphate [cytosol] + H+ [cytosol] + Gly-Met [cytosol] | several | 3.6.3.23, 3.A.1.5.- | (498216_._13_._peg_._1549 or 498216_._13_._peg_._1550 or 498216_._13_._peg_._1821 or 498216_._13_._peg_._1958) or (498216_._13_._peg_._1547 or 498216_._13_._peg_._1824 or 498216_._13_._peg_._1960) or (498216_._13_._peg_._1551 or 498216_._13_._peg_._1822 or 498216_._13_._peg_._1959) or (498216_._13_._peg_._1145 or 498216_._13_._peg_._1546 or 498216_._13_._peg_._1962 or 498216_._13_._peg_._197 or 498216_._13_._peg_._2720 or 498216_._13_._peg_._333) | -
phosphate-transporting ATPase | H2O [cytosol] + ATP [cytosol] + Phosphate [extracellular] ⇌ ADP [cytosol] + 2 Phosphate [cytosol] + H+ [cytosol] | several | 3.6.3.27, 3.A.1.7.-, 7.3.2.1 | (498216_._13_._peg_._1225 or 498216_._13_._peg_._832) and (498216_._13_._peg_._835 or 498216_._13_._peg_._836) and 498216_._13_._peg_._833 and 498216_._13_._peg_._834 | -
nonpolar-amino-acid-transporting ATPase | H2O [cytosol] + ATP [cytosol] + L-Methionine [extracellular] → ADP [cytosol] + Phosphate [cytosol] + L-Methionine [cytosol] + H+ [cytosol] | several | 3.6.3.22 | (498216_._13_._peg_._1112 or 498216_._13_._peg_._1115 or 498216_._13_._peg_._440) and 498216_._13_._peg_._1117 | -
cytochrome oxidase bo3 (ubiquinol-8: 2.5 protons) | 0.5 O2 [cytosol] + 2.5 H+ [cytosol] + Ubiquinol-8 [cytosol] → H2O [cytosol] + 2.5 H+ [extracellular] + Ubiquinone-8 [cytosol] | several | - | (498216_._13_._peg_._15 or 498216_._13_._peg_._16 or 498216_._13_._peg_._2105) and (498216_._13_._peg_._15 or 498216_._13_._peg_._16 or 498216_._13_._peg_._2106) | -
Choline ABC transport | H2O [cytosol] + ATP [cytosol] + Choline sulfate [extracellular] → ADP [cytosol] + Phosphate [cytosol] + H+ [cytosol] + Choline sulfate [cytosol] | several | - | 498216_._13_._peg_._74 | -
zinc transport via ABC system | H2O [cytosol] + ATP [cytosol] + Zn2+ [extracellular] → ADP [cytosol] + Phosphate [cytosol] + Zn2+ [cytosol] + H+ [cytosol] | several | 3.A.1.15.-, 7.2.2.s | 498216_._13_._peg_._262 | -
choline transport via ABC system | H2O [cytosol] + ATP [cytosol] + Choline [extracellular] → ADP [cytosol] + Phosphate [cytosol] + H+ [cytosol] + Choline [cytosol] | several | - | 498216_._13_._peg_._74 | -
oligopeptide-transporting ATPase | H2O [cytosol] + ATP [cytosol] + ala-L-asp-L [extracellular] → ADP [cytosol] + Phosphate [cytosol] + H+ [cytosol] + ala-L-asp-L [cytosol] | several | 3.6.3.23, 3.A.1.5.- | (498216_._13_._peg_._1549 or 498216_._13_._peg_._1550 or 498216_._13_._peg_._1821 or 498216_._13_._peg_._1958) or (498216_._13_._peg_._1547 or 498216_._13_._peg_._1824 or 498216_._13_._peg_._1960) or (498216_._13_._peg_._1551 or 498216_._13_._peg_._1822 or 498216_._13_._peg_._1959) or (498216_._13_._peg_._1145 or 498216_._13_._peg_._1546 or 498216_._13_._peg_._1962 or 498216_._13_._peg_._197 or 498216_._13_._peg_._2720 or 498216_._13_._peg_._333) | -
melibiose transport in via symport | H+ [extracellular] + Melibiose [extracellular] ⇌ H+ [cytosol] + Melibiose [cytosol] | several | - | 498216_._13_._peg_._1757 | -
ethanesulfonate transport via ABC system | H2O [cytosol] + ATP [cytosol] + ethanesulfonate [extracellular] → ADP [cytosol] + Phosphate [cytosol] + H+ [cytosol] + ethanesulfonate [cytosol] | several | - | 498216_._13_._peg_._2351 | -
ATP phosphohydrolase (taurine-importing) | H2O [cytosol] + ATP [cytosol] + Taurine [extracellular] → ADP [cytosol] + Phosphate [cytosol] + H+ [cytosol] + Taurine [cytosol] | several | 3.6.3.36, 3.A.1.17.- | 498216_._13_._peg_._2351 or 498216_._13_._peg_._164 | -
2-dehydro-3-deoxy-D-gluconate transport via proton symport, reversible | H+ [extracellular] + 2-keto-3-deoxygluconate [extracellular] ⇌ H+ [cytosol] + 2-keto-3-deoxygluconate [cytosol] | several | - | 498216_._13_._peg_._2619 | -
Gly-Phe ABC transporters | H2O [cytosol] + ATP [cytosol] + Gly-Phe [extracellular] → ADP [cytosol] + Phosphate [cytosol] + H+ [cytosol] + Gly-Phe [cytosol] | several | 3.A.1.5.- | (498216_._13_._peg_._1549 or 498216_._13_._peg_._1550 or 498216_._13_._peg_._1821 or 498216_._13_._peg_._1958) or (498216_._13_._peg_._1547 or 498216_._13_._peg_._1824 or 498216_._13_._peg_._1960) or (498216_._13_._peg_._1551 or 498216_._13_._peg_._1822 or 498216_._13_._peg_._1959) or (498216_._13_._peg_._1145 or 498216_._13_._peg_._1546 or 498216_._13_._peg_._1962 or 498216_._13_._peg_._197 or 498216_._13_._peg_._2720 or 498216_._13_._peg_._333) | -
D-serine transport via proton symport | H+ [extracellular] + D-Serine [extracellular] ⇌ H+ [cytosol] + D-Serine [cytosol] | several | 2.A.3.1.- | 498216_._13_._peg_._937 | -
SERt2 | L-Serine [extracellular] + H+ [extracellular] ⇌ L-Serine [cytosol] + H+ [cytosol] | several | 2.A.42.-.- | 498216_._13_._peg_._937 | -
D-methionine transport via ABC system | H2O [cytosol] + ATP [cytosol] + D-Methionine [extracellular] → ADP [cytosol] + Phosphate [cytosol] + H+ [cytosol] + D-Methionine [cytosol] | several | 7.4.2.j | (498216_._13_._peg_._1112 or 498216_._13_._peg_._1115 or 498216_._13_._peg_._440) and 498216_._13_._peg_._1117 | -
Butyro-betaine ABC transport | H2O [cytosol] + ATP [cytosol] + Butyro-betaine [extracellular] → ADP [cytosol] + Phosphate [cytosol] + H+ [cytosol] + Butyro-betaine [cytosol] | several | - | (498216_._13_._peg_._2040 or 498216_._13_._peg_._2511 or 498216_._13_._peg_._359) and (498216_._13_._peg_._2041 or 498216_._13_._peg_._2511 or 498216_._13_._peg_._359) and (498216_._13_._peg_._2042 or 498216_._13_._peg_._2510 or 498216_._13_._peg_._360) | -
Gly-Cys ABC transporters | H2O [cytosol] + ATP [cytosol] + Gly-Cys [extracellular] → ADP [cytosol] + Phosphate [cytosol] + H+ [cytosol] + Gly-Cys [cytosol] | several | 3.A.1.5.- | (498216_._13_._peg_._1549 or 498216_._13_._peg_._1550 or 498216_._13_._peg_._1821 or 498216_._13_._peg_._1958) or (498216_._13_._peg_._1547 or 498216_._13_._peg_._1824 or 498216_._13_._peg_._1960) or (498216_._13_._peg_._1551 or 498216_._13_._peg_._1822 or 498216_._13_._peg_._1959) or (498216_._13_._peg_._1145 or 498216_._13_._peg_._1546 or 498216_._13_._peg_._1962 or 498216_._13_._peg_._197 or 498216_._13_._peg_._2720 or 498216_._13_._peg_._333) | -
Xanthine ion-coupled transport | H+ [extracellular] + XAN [extracellular] ⇌ H+ [cytosol] + XAN [cytosol] | several | 2.A.40.-.- | 498216_._13_._peg_._1047 | -
oligopeptide-transporting ATPase | H2O [cytosol] + ATP [cytosol] + Gly-Gln [extracellular] → ADP [cytosol] + Phosphate [cytosol] + H+ [cytosol] + Gly-Gln [cytosol] | several | 3.6.3.23, 3.A.1.5.- | (498216_._13_._peg_._1549 or 498216_._13_._peg_._1550 or 498216_._13_._peg_._1821 or 498216_._13_._peg_._1958) or (498216_._13_._peg_._1547 or 498216_._13_._peg_._1824 or 498216_._13_._peg_._1960) or (498216_._13_._peg_._1551 or 498216_._13_._peg_._1822 or 498216_._13_._peg_._1959) or (498216_._13_._peg_._1145 or 498216_._13_._peg_._1546 or 498216_._13_._peg_._1962 or 498216_._13_._peg_._197 or 498216_._13_._peg_._2720 or 498216_._13_._peg_._333) | -
riboflavin transport in via proton symport | H+ [extracellular] + Riboflavin [extracellular] ⇌ H+ [cytosol] + Riboflavin [cytosol] | several | - | 498216_._13_._peg_._1310 | -
ATP phosphohydrolase (disaccharide-importing) | H2O [cytosol] + ATP [cytosol] + Amylotriose [extracellular] → ADP [cytosol] + Phosphate [cytosol] + H+ [cytosol] + Amylotriose [cytosol] | several | 3.6.3.18 | 498216_._13_._peg_._892 | -
D-alanine transport via proton symport | H+ [extracellular] + D-Alanine [extracellular] ⇌ H+ [cytosol] + D-Alanine [cytosol] | several | 2.A.3.1.- | 498216_._13_._peg_._937 or 498216_._13_._peg_._937 | -
monosaccharide-transporting ATPase | H2O [cytosol] + ATP [cytosol] + Thyminose [extracellular] → ADP [cytosol] + Phosphate [cytosol] + H+ [cytosol] + Thyminose [cytosol] | several | 3.6.3.17 | 498216_._13_._peg_._352 and 498216_._13_._peg_._353 and 498216_._13_._peg_._354 | -
Maltose-ABC transport | H2O [cytosol] + ATP [cytosol] + Maltose [extracellular] → ADP [cytosol] + Phosphate [cytosol] + H+ [cytosol] + Maltose [cytosol] | several | 3.6.3.18, 3.6.3.19, 3.A.1.1.- | 498216_._13_._peg_._892 | -
Isethionate transport via ABC system | H2O [cytosol] + ATP [cytosol] + Isethionate [extracellular] → ADP [cytosol] + Phosphate [cytosol] + H+ [cytosol] + Isethionate [cytosol] | several | - | 498216_._13_._peg_._2351 | -
butanesulfonate transport via ABC system | H2O [cytosol] + ATP [cytosol] + butanesulfonate [extracellular] → ADP [cytosol] + Phosphate [cytosol] + H+ [cytosol] + butanesulfonate [cytosol] | several | - | 498216_._13_._peg_._2351 | -
L-lysine reversible transport via proton symport | L-Lysine [extracellular] + H+ [extracellular] ⇌ L-Lysine [cytosol] + H+ [cytosol] | several | - | 498216_._13_._peg_._1773 | -
Glycine betaine transport via ABC system | H2O [cytosol] + ATP [cytosol] + BET [extracellular] → ADP [cytosol] + Phosphate [cytosol] + H+ [cytosol] + BET [cytosol] | several | 3.A.1.12.- | ((498216_._13_._peg_._2040 or 498216_._13_._peg_._2511 or 498216_._13_._peg_._359) and (498216_._13_._peg_._2041 or 498216_._13_._peg_._2511 or 498216_._13_._peg_._359) and (498216_._13_._peg_._2042 or 498216_._13_._peg_._2510 or 498216_._13_._peg_._360)) or (498216_._13_._peg_._2042 or 498216_._13_._peg_._2510 or 498216_._13_._peg_._360) | -
Gly-Try ABC transporters | H2O [cytosol] + ATP [cytosol] + Gly-Tyr [extracellular] → ADP [cytosol] + Phosphate [cytosol] + H+ [cytosol] + Gly-Tyr [cytosol] | several | 3.A.1.5.- | (498216_._13_._peg_._1549 or 498216_._13_._peg_._1550 or 498216_._13_._peg_._1821 or 498216_._13_._peg_._1958) or (498216_._13_._peg_._1547 or 498216_._13_._peg_._1824 or 498216_._13_._peg_._1960) or (498216_._13_._peg_._1551 or 498216_._13_._peg_._1822 or 498216_._13_._peg_._1959) or (498216_._13_._peg_._1145 or 498216_._13_._peg_._1546 or 498216_._13_._peg_._1962 or 498216_._13_._peg_._197 or 498216_._13_._peg_._2720 or 498216_._13_._peg_._333) | -
ATP phosphohydrolase (ferric-ion-transporting) | H2O [cytosol] + ATP [cytosol] + fe3 [extracellular] → ADP [cytosol] + Phosphate [cytosol] + H+ [cytosol] + fe3 [cytosol] | several | 3.6.3.30, 7.2.2.e | - | -
Proton sodium antiport | H+ [cytosol] + Na+ [extracellular] ⇌ H+ [extracellular] + Na+ [cytosol] | several | - | 498216_._13_._peg_._685 or 498216_._13_._peg_._558 or 498216_._13_._peg_._558 | -
manganese transport in via proton symport | Mn2+ [extracellular] + H+ [extracellular] → Mn2+ [cytosol] + H+ [cytosol] | several | 2.A.55.-.- | 498216_._13_._peg_._1862 or 498216_._13_._peg_._2311 or 498216_._13_._peg_._40 | -
cobalt transport in/out via permease (no H+) | Co2+ [cytosol] ⇌ Co2+ [extracellular] | several | - | 498216_._13_._peg_._37 or 498216_._13_._peg_._668 or 498216_._13_._peg_._807 | -
arsenobetaine transport in via ABC system | H2O [cytosol] + ATP [cytosol] + ARSENOBETAINE [extracellular] → ADP [cytosol] + Phosphate [cytosol] + H+ [cytosol] + ARSENOBETAINE [cytosol] | several | - | (498216_._13_._peg_._2040 or 498216_._13_._peg_._2511 or 498216_._13_._peg_._359) and (498216_._13_._peg_._2041 or 498216_._13_._peg_._2511 or 498216_._13_._peg_._359) and (498216_._13_._peg_._2042 or 498216_._13_._peg_._2510 or 498216_._13_._peg_._360) | -
L-methionine S-oxide transport via ABC system | H2O [cytosol] + ATP [cytosol] + L-Methionine S-oxide [extracellular] → ADP [cytosol] + Phosphate [cytosol] + H+ [cytosol] + L-Methionine S-oxide [cytosol] | several | - | (498216_._13_._peg_._1112 or 498216_._13_._peg_._1115 or 498216_._13_._peg_._440) and 498216_._13_._peg_._1117 | -
Mercury (Hg+2) ABC transporter | H2O [cytosol] + ATP [cytosol] + Hg2+ [cytosol] → ADP [cytosol] + Phosphate [cytosol] + H+ [cytosol] + Hg2+ [extracellular] | several | - | 498216_._13_._peg_._128 or 498216_._13_._peg_._1685 or 498216_._13_._peg_._78 | -
oligopeptide-transporting ATPase | H2O [cytosol] + ATP [cytosol] + Ala-Leu [extracellular] → ADP [cytosol] + Phosphate [cytosol] + H+ [cytosol] + Ala-Leu [cytosol] | several | 3.6.3.23, 3.A.1.5.- | (498216_._13_._peg_._1549 or 498216_._13_._peg_._1550 or 498216_._13_._peg_._1821 or 498216_._13_._peg_._1958) or (498216_._13_._peg_._1547 or 498216_._13_._peg_._1824 or 498216_._13_._peg_._1960) or (498216_._13_._peg_._1551 or 498216_._13_._peg_._1822 or 498216_._13_._peg_._1959) or (498216_._13_._peg_._1145 or 498216_._13_._peg_._1546 or 498216_._13_._peg_._1962 or 498216_._13_._peg_._197 or 498216_._13_._peg_._2720 or 498216_._13_._peg_._333) | -
cysteate transport via ABC system | H2O [cytosol] + ATP [cytosol] + L-Cysteate [extracellular] → ADP [cytosol] + Phosphate [cytosol] + H+ [cytosol] + L-Cysteate [cytosol] | several | - | 498216_._13_._peg_._2351 | -
oligopeptide-transporting ATPase | H2O [cytosol] + ATP [cytosol] + gly-asp-L [extracellular] → ADP [cytosol] + Phosphate [cytosol] + H+ [cytosol] + gly-asp-L [cytosol] | several | 3.6.3.23 | (498216_._13_._peg_._1549 or 498216_._13_._peg_._1550 or 498216_._13_._peg_._1821 or 498216_._13_._peg_._1958) or (498216_._13_._peg_._1547 or 498216_._13_._peg_._1824 or 498216_._13_._peg_._1960) or (498216_._13_._peg_._1551 or 498216_._13_._peg_._1822 or 498216_._13_._peg_._1959) or (498216_._13_._peg_._1145 or 498216_._13_._peg_._1546 or 498216_._13_._peg_._1962 or 498216_._13_._peg_._197 or 498216_._13_._peg_._2720 or 498216_._13_._peg_._333) | -
MOPS transport via ABC system | H2O [cytosol] + ATP [cytosol] + MOPS [extracellular] → ADP [cytosol] + Phosphate [cytosol] + H+ [cytosol] + MOPS [cytosol] | several | - | 498216_._13_._peg_._2351 | -
cytochrome oxidase bd (menaquinol-8: 2 protons) | 0.5 O2 [cytosol] + 2 H+ [cytosol] + Menaquinol 8 [cytosol] → H2O [cytosol] + 2 H+ [extracellular] + Menaquinone 8 [cytosol] | several | - | (498216_._13_._peg_._15 or 498216_._13_._peg_._16 or 498216_._13_._peg_._2106) or (498216_._13_._peg_._15 or 498216_._13_._peg_._16 or 498216_._13_._peg_._2105) | -
Crotono-betaine ABC transport | H2O [cytosol] + ATP [cytosol] + crotonobetaine [extracellular] → ADP [cytosol] + Phosphate [cytosol] + H+ [cytosol] + crotonobetaine [cytosol] | several | - | (498216_._13_._peg_._2040 or 498216_._13_._peg_._2511 or 498216_._13_._peg_._359) and (498216_._13_._peg_._2041 or 498216_._13_._peg_._2511 or 498216_._13_._peg_._359) and (498216_._13_._peg_._2042 or 498216_._13_._peg_._2510 or 498216_._13_._peg_._360) | -
sulfoacetate transport via ABC system | H2O [cytosol] + ATP [cytosol] + Sulfoacetate [extracellular] → ADP [cytosol] + Phosphate [cytosol] + H+ [cytosol] + Sulfoacetate [cytosol] | several | - | 498216_._13_._peg_._2351 | -
Dipeptide transport via ABC system (gly-pro-L) | H2O [cytosol] + ATP [cytosol] + gly-pro-L [extracellular] → ADP [cytosol] + Phosphate [cytosol] + H+ [cytosol] + gly-pro-L [cytosol] | several | 3.A.1.5.- | (498216_._13_._peg_._1549 or 498216_._13_._peg_._1550 or 498216_._13_._peg_._1821 or 498216_._13_._peg_._1958) or (498216_._13_._peg_._1547 or 498216_._13_._peg_._1824 or 498216_._13_._peg_._1960) or (498216_._13_._peg_._1551 or 498216_._13_._peg_._1822 or 498216_._13_._peg_._1959) or (498216_._13_._peg_._1145 or 498216_._13_._peg_._1546 or 498216_._13_._peg_._1962 or 498216_._13_._peg_._197 or 498216_._13_._peg_._2720 or 498216_._13_._peg_._333) | -
maltohexaose transport via ABC system | H2O [cytosol] + ATP [cytosol] + Maltohexaose [extracellular] → ADP [cytosol] + Phosphate [cytosol] + H+ [cytosol] + Maltohexaose [cytosol] | several | - | 498216_._13_._peg_._892 | -
Gly-Leu ABC transporters | H2O [cytosol] + ATP [cytosol] + Gly-Leu [extracellular] → ADP [cytosol] + Phosphate [cytosol] + H+ [cytosol] + Gly-Leu [cytosol] | several | 3.A.1.5.- | (498216_._13_._peg_._1549 or 498216_._13_._peg_._1550 or 498216_._13_._peg_._1821 or 498216_._13_._peg_._1958) or (498216_._13_._peg_._1547 or 498216_._13_._peg_._1824 or 498216_._13_._peg_._1960) or (498216_._13_._peg_._1551 or 498216_._13_._peg_._1822 or 498216_._13_._peg_._1959) or (498216_._13_._peg_._1145 or 498216_._13_._peg_._1546 or 498216_._13_._peg_._1962 or 498216_._13_._peg_._197 or 498216_._13_._peg_._2720 or 498216_._13_._peg_._333) | -
ABC-type manganese permease complex | H2O [cytosol] + ATP [cytosol] + Mn2+ [extracellular] → ADP [cytosol] + Phosphate [cytosol] + Mn2+ [cytosol] + H+ [cytosol] | several | 3.6.3.35, 3.A.1.15.-, 7.2.2.c | 498216_._13_._peg_._2320 and 498216_._13_._peg_._2321 and 498216_._13_._peg_._2322 | -
O2 transport via diffusion | O2 [extracellular] ⇌ O2 [cytosol] | several | - | - | -
Dipeptide transport via ABC system (gly-glu) | H2O [cytosol] + ATP [cytosol] + gly-glu-L [extracellular] → ADP [cytosol] + Phosphate [cytosol] + H+ [cytosol] + gly-glu-L [cytosol] | several | - | (498216_._13_._peg_._1549 or 498216_._13_._peg_._1550 or 498216_._13_._peg_._1821 or 498216_._13_._peg_._1958) or (498216_._13_._peg_._1547 or 498216_._13_._peg_._1824 or 498216_._13_._peg_._1960) or (498216_._13_._peg_._1551 or 498216_._13_._peg_._1822 or 498216_._13_._peg_._1959) or (498216_._13_._peg_._1145 or 498216_._13_._peg_._1546 or 498216_._13_._peg_._1962 or 498216_._13_._peg_._197 or 498216_._13_._peg_._2720 or 498216_._13_._peg_._333) | -
methanesulfonate transport via ABC system | H2O [cytosol] + ATP [cytosol] + methanesulfonate [extracellular] → ADP [cytosol] + Phosphate [cytosol] + H+ [cytosol] + methanesulfonate [cytosol] | several | - | 498216_._13_._peg_._2351 | -
oligopeptide-transporting ATPase | H2O [cytosol] + ATP [cytosol] + Ala-Gln [extracellular] → ADP [cytosol] + Phosphate [cytosol] + H+ [cytosol] + Ala-Gln [cytosol] | several | 3.6.3.23, 3.A.1.5.- | (498216_._13_._peg_._1549 or 498216_._13_._peg_._1550 or 498216_._13_._peg_._1821 or 498216_._13_._peg_._1958) or (498216_._13_._peg_._1547 or 498216_._13_._peg_._1824 or 498216_._13_._peg_._1960) or (498216_._13_._peg_._1551 or 498216_._13_._peg_._1822 or 498216_._13_._peg_._1959) or (498216_._13_._peg_._1145 or 498216_._13_._peg_._1546 or 498216_._13_._peg_._1962 or 498216_._13_._peg_._197 or 498216_._13_._peg_._2720 or 498216_._13_._peg_._333) | -
Uracil permease | H+ [extracellular] + Uracil [extracellular] ⇌ H+ [cytosol] + Uracil [cytosol] | several | 2.A.40.-.- | 498216_._13_._peg_._1397 | -
ATP phosphohydrolase (polar-amino-acid-importing) | H2O [cytosol] + ATP [cytosol] + L-Glutamine [extracellular] → ADP [cytosol] + Phosphate [cytosol] + L-Glutamine [cytosol] + H+ [cytosol] | several | 3.6.3.21, 7.4.2.1 | 498216_._13_._peg_._1895 or 498216_._13_._peg_._2773 | -
Dipeptide transport via ABC system (met-ala) | H2O [cytosol] + ATP [cytosol] + met-L-ala-L [extracellular] → ADP [cytosol] + Phosphate [cytosol] + H+ [cytosol] + met-L-ala-L [cytosol] | several | 3.A.1.5.- | (498216_._13_._peg_._1549 or 498216_._13_._peg_._1550 or 498216_._13_._peg_._1821 or 498216_._13_._peg_._1958) or (498216_._13_._peg_._1547 or 498216_._13_._peg_._1824 or 498216_._13_._peg_._1960) or (498216_._13_._peg_._1551 or 498216_._13_._peg_._1822 or 498216_._13_._peg_._1959) or (498216_._13_._peg_._1145 or 498216_._13_._peg_._1546 or 498216_._13_._peg_._1962 or 498216_._13_._peg_._197 or 498216_._13_._peg_._2720 or 498216_._13_._peg_._333) | -
Dipeptide transport via ABC system (gly-asn) | H2O [cytosol] + ATP [cytosol] + gly-asn-L [extracellular] → ADP [cytosol] + Phosphate [cytosol] + H+ [cytosol] + gly-asn-L [cytosol] | several | 3.A.1.5.- | (498216_._13_._peg_._1549 or 498216_._13_._peg_._1550 or 498216_._13_._peg_._1821 or 498216_._13_._peg_._1958) or (498216_._13_._peg_._1547 or 498216_._13_._peg_._1824 or 498216_._13_._peg_._1960) or (498216_._13_._peg_._1551 or 498216_._13_._peg_._1822 or 498216_._13_._peg_._1959) or (498216_._13_._peg_._1145 or 498216_._13_._peg_._1546 or 498216_._13_._peg_._1962 or 498216_._13_._peg_._197 or 498216_._13_._peg_._2720 or 498216_._13_._peg_._333) | -
Potassium uptake | K+ [extracellular] ⇌ K+ [cytosol] | several | 1.A.1.-.- | 498216_._13_._peg_._735 | -
oligopeptide-transporting ATPase | H2O [cytosol] + ATP [cytosol] + Ala-His [extracellular] → ADP [cytosol] + Phosphate [cytosol] + H+ [cytosol] + Ala-His [cytosol] | several | 3.6.3.23, 3.A.1.5.- | (498216_._13_._peg_._1549 or 498216_._13_._peg_._1550 or 498216_._13_._peg_._1821 or 498216_._13_._peg_._1958) or (498216_._13_._peg_._1547 or 498216_._13_._peg_._1824 or 498216_._13_._peg_._1960) or (498216_._13_._peg_._1551 or 498216_._13_._peg_._1822 or 498216_._13_._peg_._1959) or (498216_._13_._peg_._1145 or 498216_._13_._peg_._1546 or 498216_._13_._peg_._1962 or 498216_._13_._peg_._197 or 498216_._13_._peg_._2720 or 498216_._13_._peg_._333) | -
thiamine transport via ABC system | H2O [cytosol] + ATP [cytosol] + Thiamin [extracellular] → ADP [cytosol] + Phosphate [cytosol] + H+ [cytosol] + Thiamin [cytosol] | several | 7.6.2.p | 498216_._13_._peg_._338 and 498216_._13_._peg_._339 | -
Myo-inositol transporter 1 | H+ [extracellular] + L-Inositol [extracellular] ⇌ H+ [cytosol] + L-Inositol [cytosol] | several | - | 498216_._13_._peg_._1699 or 498216_._13_._peg_._247 | -
CO2 transporter via diffusion | CO2 [extracellular] ⇌ CO2 [cytosol] | several | - | - | -
Octadecanoate transport via proton symport | H+ [extracellular] + ocdca [extracellular] → H+ [cytosol] + ocdca [cytosol] | several | - | - | -
nonpolar-amino-acid-transporting ATPase | H2O [cytosol] + ATP [cytosol] + L-Isoleucine [extracellular] → ADP [cytosol] + Phosphate [cytosol] + H+ [cytosol] + L-Isoleucine [cytosol] | several | 3.6.3.22 | - | -
Heme transport via ABC system | H2O [cytosol] + ATP [cytosol] + Heme [extracellular] → ADP [cytosol] + Phosphate [cytosol] + Heme [cytosol] + H+ [cytosol] | several | - | - | -
nonpolar-amino-acid-transporting ATPase | H2O [cytosol] + ATP [cytosol] + L-Valine [extracellular] → ADP [cytosol] + Phosphate [cytosol] + H+ [cytosol] + L-Valine [cytosol] | several | 3.6.3.22 | - | -
L-tryptophan transport in via proton symport | L-Tryptophan [extracellular] + H+ [extracellular] → L-Tryptophan [cytosol] + H+ [cytosol] | several | 2.A.3.1.- | - | -
Pantothenate sodium symporter | PAN [extracellular] + Na+ [extracellular] → PAN [cytosol] + Na+ [cytosol] | several | - | - | -
NMN permease | Nicotinamide ribonucleotide [extracellular] → Nicotinamide ribonucleotide [cytosol] | several | - | - | -
folate transport via proton simport | H+ [extracellular] + Folate [extracellular] → H+ [cytosol] + Folate [cytosol] | several | - | - | -
NADH dehydrogenase (demethylmenaquinone-8 & 2.8 protons) | NAD [cytosol] + 2.8 H+ [extracellular] + 2-Demethylmenaquinol 8 [cytosol] → NADH [cytosol] + 3.8 H+ [cytosol] + 2-Demethylmenaquinone 8 [cytosol] | several | 1.6.5.3 | - | -
calcium transport in/out via proton antiporter | Ca2+ [extracellular] + H+ [cytosol] → Ca2+ [cytosol] + H+ [extracellular] | several | 2.A.19.-.- | - | -
spermidine transport via ABC system | H2O [cytosol] + ATP [cytosol] + Spermidine [extracellular] → ADP [cytosol] + Phosphate [cytosol] + H+ [cytosol] + Spermidine [cytosol] | several | 3.6.3.31 | - | -
ATP phosphohydrolase (polar-amino-acid-importing) | H2O [cytosol] + ATP [cytosol] + L-Arginine [extracellular] → ADP [cytosol] + Phosphate [cytosol] + L-Arginine [cytosol] + H+ [cytosol] | several | 3.6.3.21, 3.A.1.3.- | - | -
Menaquinone transport | Menaquinone 7 [extracellular] → Menaquinone 7 [cytosol] | several | - | - | -
chlorideion transport out via diffusion | Cl- [extracellular] → Cl- [cytosol] | several | - | - | -
sulfate transport in via proton symport | Sulfate [extracellular] + H+ [extracellular] → Sulfate [cytosol] + H+ [cytosol] | several | 2.A.53.-.- | - | -
Copper transport via ABC system | H2O [cytosol] + ATP [cytosol] + Cu2+ [extracellular] → ADP [cytosol] + Phosphate [cytosol] + Cu2+ [cytosol] + H+ [cytosol] | several | - | 498216_._13_._peg_._128 or 498216_._13_._peg_._1685 or 498216_._13_._peg_._78 | -
Copper-transporting ATPase | H2O [cytosol] + ATP [cytosol] + Cu2+ [cytosol] → ADP [cytosol] + Phosphate [cytosol] + Cu2+ [extracellular] + H+ [cytosol] | several | 3.6.3.-, 3.6.3.4, 3.A.3.-.- | 498216_._13_._peg_._128 or 498216_._13_._peg_._1685 or 498216_._13_._peg_._78 | -
Mg2+-importing ATPase | H2O [cytosol] + ATP [cytosol] + Mg [extracellular] → ADP [cytosol] + Phosphate [cytosol] + H+ [cytosol] + Mg [cytosol] | several | 3.6.3.2, 7.2.2.m | - | -
magnesium transport in/out via permease (no H+) | Mg [cytosol] ⇌ Mg [extracellular] | several | 1.A.35.-.- | 498216_._13_._peg_._37 or 498216_._13_._peg_._668 or 498216_._13_._peg_._807 | -
monosaccharide-transporting ATPase | H2O [cytosol] + ATP [cytosol] + D-Ribose [extracellular] → ADP [cytosol] + Phosphate [cytosol] + H+ [cytosol] + D-Ribose [cytosol] | several | 3.6.3.17 | 498216_._13_._peg_._352 and 498216_._13_._peg_._353 and 498216_._13_._peg_._354 | -
D-ribose transport out via ABC system | H2O [cytosol] + ATP [cytosol] + D-Ribose [cytosol] → ADP [cytosol] + Phosphate [cytosol] + H+ [cytosol] + D-Ribose [extracellular] | several | 3.A.1.2.- | 498216_._13_._peg_._352 and 498216_._13_._peg_._353 and 498216_._13_._peg_._354 | -

Genes: 498216_._13_._peg_._15, 498216_._13_._peg_._16, 498216_._13_._peg_._2106, 498216_._13_._peg_._1112, 498216_._13_._peg_._1115, 498216_._13_._peg_._440, 498216_._13_._peg_._1117, 498216_._13_._peg_._128, 498216_._13_._peg_._1685, 498216_._13_._peg_._78, 498216_._13_._peg_._937, 498216_._13_._peg_._1549, 498216_._13_._peg_._1550, 498216_._13_._peg_._1821, 498216_._13_._peg_._1958, 498216_._13_._peg_._1547, 498216_._13_._peg_._1824, 498216_._13_._peg_._1960, 498216_._13_._peg_._1551, 498216_._13_._peg_._1822, 498216_._13_._peg_._1959, 498216_._13_._peg_._1145, 498216_._13_._peg_._1546, 498216_._13_._peg_._1962, 498216_._13_._peg_._197, 498216_._13_._peg_._2720, 498216_._13_._peg_._333, 498216_._13_._peg_._1033, 498216_._13_._peg_._2087, 498216_._13_._peg_._1700, 498216_._13_._peg_._1286, 498216_._13_._peg_._2690, 498216_._13_._peg_._2688, 498216_._13_._peg_._2689, 498216_._13_._peg_._2807, 498216_._13_._peg_._408, 498216_._13_._peg_._2805, 498216_._13_._peg_._260, 498216_._13_._peg_._568, 498216_._13_._peg_._2351, 498216_._13_._peg_._1762, 498216_._13_._peg_._2595, 498216_._13_._peg_._1225, 498216_._13_._peg_._832, 498216_._13_._peg_._835, 498216_._13_._peg_._836, 498216_._13_._peg_._833, 498216_._13_._peg_._834, 498216_._13_._peg_._2105, 498216_._13_._peg_._74, 498216_._13_._peg_._262, 498216_._13_._peg_._1997, 498216_._13_._peg_._1757, 498216_._13_._peg_._2546, 498216_._13_._peg_._2611, 498216_._13_._peg_._2547, 498216_._13_._peg_._2613, 498216_._13_._peg_._2560, 498216_._13_._peg_._2612, 498216_._13_._peg_._318, 498216_._13_._peg_._164, 498216_._13_._peg_._2619, 498216_._13_._peg_._2040, 498216_._13_._peg_._2511, 498216_._13_._peg_._359, 498216_._13_._peg_._2041, 498216_._13_._peg_._2042, 498216_._13_._peg_._2510, 498216_._13_._peg_._360, 498216_._13_._peg_._1047, 498216_._13_._peg_._1310, 498216_._13_._peg_._892, 498216_._13_._peg_._2638, 498216_._13_._peg_._2640, 498216_._13_._peg_._2753, 498216_._13_._peg_._2676, 498216_._13_._peg_._2755, 498216_._13_._peg_._433, 498216_._13_._peg_._2754, 498216_._13_._peg_._352, 498216_._13_._peg_._353, 498216_._13_._peg_._354, 498216_._13_._peg_._1773, 498216_._13_._peg_._685, 498216_._13_._peg_._558, 498216_._13_._peg_._1862, 498216_._13_._peg_._2311, 498216_._13_._peg_._40, 498216_._13_._peg_._37, 498216_._13_._peg_._668, 498216_._13_._peg_._807, 498216_._13_._peg_._543, 498216_._13_._peg_._2320, 498216_._13_._peg_._2321, 498216_._13_._peg_._2322, 498216_._13_._peg_._1397, 498216_._13_._peg_._1895, 498216_._13_._peg_._2773, 498216_._13_._peg_._735, 498216_._13_._peg_._338, 498216_._13_._peg_._339, 498216_._13_._peg_._1718, 498216_._13_._peg_._1976, 498216_._13_._peg_._2556, 498216_._13_._peg_._2740, 498216_._13_._peg_._474, 498216_._13_._peg_._1720, 498216_._13_._peg_._1971, 498216_._13_._peg_._2550, 498216_._13_._peg_._2743, 498216_._13_._peg_._473, 498216_._13_._peg_._1721, 498216_._13_._peg_._2150, 498216_._13_._peg_._2551, 498216_._13_._peg_._2742, 498216_._13_._peg_._475, 498216_._13_._peg_._1699, 498216_._13_._peg_._247

Subsystem: Transport